SRR9205783.asm1 (Gibbons-Lab/2021_microbiome_course_data): Glyoxylate Metabolism
Organism: an organism or community that the file does not name
5 reactions and 4 genes.
The model file names no subsystems; reactions are grouped by the subsystem or pathway that their identifiers have in BiGG, VMH, KEGG or MetaCyc, so a group may be only a fragment of its pathway.

reaction | equation | compartment | EC | gene rule | PMID
DHGLYH: Dehydroglycine Hydratase | Dehydroglycine + H2O + H+ => Glyoxylate + Ammonium | cytosol | - | none (spontaneous) | -
GLXCL: Glyoxalate carboligase | 2 Glyoxylate + H+ => 2-Hydroxy-3-oxopropanoate + CO2 | cytosol | 4.1.1.47 | k141_34_42 | -
GLYCLTDx: Glycolate dehydrogenase (NAD) | Glyoxylate + H+ + NADH => Glycolate + NAD+ | cytosol | 1.1.1.26, 1.1.1.29, 1.1.1.79 | k141_107_38 or k141_7_64 | -
GLYCLTDy: Glycolate dehydrogenase (NADP) | Glyoxylate + H+ + NADPH => Glycolate + NADP+ | cytosol | 1.1.1.79 | k141_107_38 or k141_7_64 | -
GLYCK: Glycerate kinase | ATP + (R)-Glycerate => 3-Phospho-D-glycerate + ADP + H+ | cytosol | 2.7.1.31 | k141_46_63 | -